A KEGG organism pathway
Organism: Shewanella alkalitolerans (Prokaryotes > Bacteria > other Gammaproteobacteria > Shewanella) (part 4 of 8)
The steps and any description are KEGG's general ones. This genome's genes are matched to them by orthology.

Reaction sequence 40
(3) 3-Deoxy-D-manno-octulosonate 8-phosphate <=> 3-Deoxy-D-manno-octulosonate. 3-Deoxy-D-manno-octulosonate 8-phosphate + H2O <=> 3-Deoxy-D-manno-octulosonate + Orthophosphate (R03350, EC 3.1.3.45). Catalysed by 3-deoxy-D-manno-octulosonate 8-phosphate phosphatase (KDO 8-P phosphatase): kdsC (K0J45_16935).
(4) 3-Deoxy-D-manno-octulosonate <=> CMP-3-deoxy-D-manno-octulosonate. CTP + 3-Deoxy-D-manno-octulosonate <=> Diphosphate + CMP-3-deoxy-D-manno-octulosonate (R03351, EC 2.7.7.38). Catalysed by 3-deoxy-manno-octulosonate cytidylyltransferase (CMP-KDO synthetase): kdsB (K0J45_09470).

Reaction sequence 41
(1) Tetrahydrofolate <=> 5,10-Methylenetetrahydrofolate. 5,10-Methylenetetrahydrofolate + Glycine + H2O <=> Tetrahydrofolate + L-Serine (R00945, EC 2.1.2.1). Catalysed by glycine hydroxymethyltransferase: K0J45_05920.
(2) 5,10-Methylenetetrahydrofolate <=> 5,10-Methenyltetrahydrofolate. 5,10-Methylenetetrahydrofolate + NADP+ <=> 5,10-Methenyltetrahydrofolate + NADPH (R01220, EC 1.5.1.5). Catalysed by methylenetetrahydrofolate dehydrogenase (NADP+) / methenyltetrahydrofolate cyclohydrolase: folD (K0J45_12920).
(3) 5,10-Methenyltetrahydrofolate <=> 10-Formyltetrahydrofolate. 5,10-Methenyltetrahydrofolate + H2O <=> 10-Formyltetrahydrofolate + H+ (R01655, EC 3.5.4.9). Catalysed by methylenetetrahydrofolate dehydrogenase (NADP+) / methenyltetrahydrofolate cyclohydrolase: folD.
(4) 10-Formyltetrahydrofolate <=> Tetrahydrofolate. Tetrahydrofolate + Formate + ATP <=> ADP + Orthophosphate + 10-Formyltetrahydrofolate (R00943, EC 6.3.4.3). Catalysed by formate--tetrahydrofolate ligase: K0J45_02270.

Reaction sequence 42 (genes listed for only part of it)
(1) L-Histidine <=> Urocanate. L-Histidine <=> Urocanate + Ammonia (R01168, EC 4.3.1.3). Catalysed by histidine ammonia-lyase: K0J45_11640, K0J45_18045, hutH (K0J45_19260).
(2) Urocanate <=> 4-Imidazolone-5-propanoate. 4-Imidazolone-5-propanoate <=> Urocanate + H2O (R02914, EC 4.2.1.49). Catalysed by urocanate hydratase: K0J45_19265.
(3) 4-Imidazolone-5-propanoate <=> N-Formimino-L-glutamate. 4-Imidazolone-5-propanoate + H2O <=> N-Formimino-L-glutamate (R02288, EC 3.5.2.7). Catalysed by imidazolonepropionase: hutI (K0J45_19275).
(4) N-Formimino-L-glutamate <=> N-Formyl-L-glutamate. Reaction R02286. No gene is listed for this step.
(5) N-Formyl-L-glutamate <=> L-Glutamate. Reaction R00525. No gene is listed for this step.
  Alternative to steps 4-5: N-Formimino-L-glutamate <=> L-Glutamate. N-Formimino-L-glutamate + H2O <=> L-Glutamate + Formamide (R02285, EC 3.5.3.8). Catalysed by formiminoglutamase: K0J45_17270.

Reaction sequence 43
(1) beta-D-Glucose 6-phosphate <=> D-Glucono-1,5-lactone 6-phosphate. Reaction R02736 (zwf), as in step 1 of reaction sequence 6.
(2) D-Glucono-1,5-lactone 6-phosphate <=> 6-Phospho-D-gluconate. Reaction R02035 (pgl), as in step 2 of reaction sequence 6.
(3) 6-Phospho-D-gluconate <=> 2-Dehydro-3-deoxy-6-phospho-D-gluconate. 6-Phospho-D-gluconate <=> 2-Dehydro-3-deoxy-6-phospho-D-gluconate + H2O (R02036, EC 4.2.1.12). Catalysed by phosphogluconate dehydratase: edd (K0J45_10440).
(4) 2-Dehydro-3-deoxy-6-phospho-D-gluconate <=> D-Glyceraldehyde 3-phosphate + Pyruvate (R05605, EC 4.1.2.14). Catalysed by 2-dehydro-3-deoxyphosphogluconate aldolase / (4S)-4-hydroxy-2-oxoglutarate aldolase: K0J45_10435.

Reaction sequence 44
(1) Sulfate <=> Adenylyl sulfate. ATP + Sulfate <=> Diphosphate + Adenylyl sulfate (R00529, EC 2.7.7.4). Catalysed by sulfate adenylyltransferase subunit 1: cysN (K0J45_07025); sulfate adenylyltransferase subunit 2: cysD (K0J45_07020).
(2) Adenylyl sulfate <=> 3'-Phosphoadenylyl sulfate. ATP + Adenylyl sulfate <=> ADP + 3'-Phosphoadenylyl sulfate (R00509, EC 2.7.1.25). Catalysed by adenylylsulfate kinase: cysC (K0J45_07035).
(3) 3'-Phosphoadenylyl sulfate <=> Sulfite. Thioredoxin + 3'-Phosphoadenylyl sulfate <=> Thioredoxin disulfide + Sulfite + Adenosine 3',5'-bisphosphate (R02021, EC 1.8.4.8). Catalysed by phosphoadenosine phosphosulfate reductase: K0J45_03405.
(4) Sulfite <=> Hydrogen sulfide. Hydrogen sulfide + 3 NADP+ + 3 H2O <=> Sulfite + 3 NADPH + 3 H+ (R00858, EC 1.8.1.2). Catalysed by sulfite reductase (NADPH) flavoprotein alpha-component: K0J45_03395; sulfite reductase (NADPH) hemoprotein beta-component: cysI (K0J45_03400).

Reaction sequence 45
(1) Glycine + Lipoylprotein <=> [Protein]-S8-aminomethyldihydrolipoyllysine + CO2 (R03425, EC 1.4.4.2). Catalysed by glycine cleavage system P protein (glycine dehydrogenase): gcvP (K0J45_15725).
(2) [Protein]-S8-aminomethyldihydrolipoyllysine + Tetrahydrofolate <=> Dihydrolipoylprotein + 5,10-Methylenetetrahydrofolate + Ammonia (R04125, EC 2.1.2.10). Catalysed by glycine cleavage system T protein (aminomethyltransferase): gcvT (K0J45_15735).
(3) Dihydrolipoylprotein <=> Lipoylprotein. Dihydrolipoylprotein + NAD+ <=> Lipoylprotein + NADH + H+ (R03815, EC 1.8.1.4). Catalysed by dihydrolipoyl dehydrogenase: lpdA.
(4) From the substrate of step 2: Glycine + Tetrahydrofolate <=> Ammonia + 5,10-Methylenetetrahydrofolate. Glycine + Tetrahydrofolate + NAD+ <=> 5,10-Methylenetetrahydrofolate + Ammonia + CO2 + NADH + H+ (R01221, EC 1.4.1.27). Catalysed by glycine cleavage system P protein (glycine dehydrogenase): gcvP; dihydrolipoyl dehydrogenase: lpdA; glycine cleavage system T protein (aminomethyltransferase): gcvT; glycine cleavage system H protein: gcvH (K0J45_15730).

Reaction sequence 46
(1) D-Galactose <=> alpha-D-Galactose (R10619, EC 5.1.3.3). Catalysed by aldose 1-epimerase: K0J45_16760.
(2) alpha-D-Galactose <=> alpha-D-Galactose 1-phosphate. ATP + alpha-D-Galactose <=> ADP + alpha-D-Galactose 1-phosphate (R01092, EC 2.7.1.6). Catalysed by galactokinase: galK (K0J45_11675), galK (K0J45_16755).
(3) alpha-D-Galactose 1-phosphate + UDP-glucose <=> UDP-alpha-D-galactose + D-Glucose 1-phosphate. UDP-glucose + alpha-D-Galactose 1-phosphate <=> D-Glucose 1-phosphate + UDP-alpha-D-galactose (R00955, EC 2.7.7.12). Catalysed by UDPglucose--hexose-1-phosphate uridylyltransferase: K0J45_11680.
(4) UDP-alpha-D-galactose <=> UDP-glucose. UDP-glucose <=> UDP-alpha-D-galactose (R00291, EC 5.1.3.2). Catalysed by UDP-glucose 4-epimerase: galE (K0J45_07150), galE (K0J45_11665).

Reaction sequence 47
(1) 3-Methyl-2-oxobutanoic acid + Acetyl-CoA <=> alpha-Isopropylmalate. alpha-Isopropylmalate + CoA <=> Acetyl-CoA + 3-Methyl-2-oxobutanoic acid + H2O (R01213, EC 2.3.3.13). Catalysed by 2-isopropylmalate synthase: leuA (K0J45_17820).
(2) alpha-Isopropylmalate => (2R,3S)-3-Isopropylmalate. alpha-Isopropylmalate <=> 2-Isopropylmaleate + H2O (R03968, EC 4.2.1.33). Catalysed by 3-isopropylmalate/(R)-2-methylmalate dehydratase large subunit: leuC (K0J45_17810); 3-isopropylmalate/(R)-2-methylmalate dehydratase small subunit: leuD (K0J45_17805). Then: (2R,3S)-3-Isopropylmalate <=> 2-Isopropylmaleate + H2O (R04001, EC 4.2.1.33). Catalysed by 3-isopropylmalate/(R)-2-methylmalate dehydratase large subunit: leuC; 3-isopropylmalate/(R)-2-methylmalate dehydratase small subunit: leuD.
(3) (2R,3S)-3-Isopropylmalate <=> 4-Methyl-2-oxopentanoate. (2R,3S)-3-Isopropylmalate + NAD+ <=> (2S)-2-Isopropyl-3-oxosuccinate + NADH + H+ (R04426, EC 1.1.1.85). Catalysed by 3-isopropylmalate dehydrogenase: leuB (K0J45_17815). Then: 4-Methyl-2-oxopentanoate + CO2 <=> (2S)-2-Isopropyl-3-oxosuccinate (R01652). Non-enzymatic.

Reaction sequence 48
(1) D-Glucose 1-phosphate <=> dTDP-glucose. dTTP + D-Glucose 1-phosphate <=> Diphosphate + dTDP-glucose (R02328, EC 2.7.7.24). Catalysed by glucose-1-phosphate thymidylyltransferase: rfbA (K0J45_06900), rfbA (K0J45_07010).
(2) dTDP-glucose <=> dTDP-4-oxo-6-deoxy-D-glucose. dTDP-glucose <=> dTDP-4-oxo-6-deoxy-D-glucose + H2O (R06513, EC 4.2.1.46). Catalysed by dTDP-glucose 4,6-dehydratase: rfbB (K0J45_06895), rfbB (K0J45_18980).
(3) dTDP-4-oxo-6-deoxy-D-glucose <=> dTDP-4-dehydro-beta-L-rhamnose (R06514, EC 5.1.3.13). Catalysed by dTDP-4-dehydrorhamnose 3,5-epimerase: rfbC (K0J45_18975).
(4) dTDP-4-dehydro-beta-L-rhamnose <=> dTDP-L-rhamnose. dTDP-L-rhamnose + NADP+ <=> dTDP-4-dehydro-beta-L-rhamnose + NADPH + H+ (R02777, EC 1.1.1.133). Catalysed by dTDP-4-dehydrorhamnose reductase: rfbD (K0J45_18985).

Reaction sequence 49 (genes listed for only part of it)
(1) D-Glucose 1-phosphate <=> UDP-glucose. UTP + D-Glucose 1-phosphate <=> Diphosphate + UDP-glucose (R00289, EC 2.7.7.9). Catalysed by UTP--glucose-1-phosphate uridylyltransferase: galU (K0J45_07005), galU (K0J45_07155).
(2) UDP-glucose <=> Amylose. Reaction R00292. No gene is listed for this step.
(3) From the substrate of step 1: D-Glucose 1-phosphate <=> ADP-glucose. ATP + D-Glucose 1-phosphate <=> Diphosphate + ADP-glucose (R00948, EC 2.7.7.27). Catalysed by glucose-1-phosphate adenylyltransferase: glgC (K0J45_05870).
(4) ADP-glucose <=> Amylose. ADP-glucose + Amylose <=> ADP + Amylose (R02421, EC 2.4.1.21). Catalysed by starch synthase: K0J45_05875.
(5) Amylose <=> Starch (R02110, EC 2.4.1.18). Catalysed by 1,4-alpha-glucan branching enzyme: glgB (K0J45_05855).

Reaction sequence 50
(1) Octanoyl-[acp] <=> [Lipoyl-carrier protein E2]-N6-octanoyl-L-lysine. Octanoyl-[acp] + Lipoyl-carrier protein E2 <=> [Lipoyl-carrier protein E2]-N6-octanoyl-L-lysine + Acyl-carrier protein (R12427, EC 2.3.1.181). Catalysed by lipoyl(octanoyl) transferase: lipB (K0J45_15120).
(2) [Lipoyl-carrier protein E2]-N6-octanoyl-L-lysine <=> Enzyme N6-(dihydrolipoyl)lysine. [Lipoyl-carrier protein E2]-N6-octanoyl-L-lysine + [Fe-S] cluster scaffold protein carrying a [4Fe-4S]2+ cluster + 2 S-Adenosyl-L-methionine + 2 Reduced [2Fe-2S] ferredoxin + 8 H+ <=> Enzyme N6-(dihydrolipoyl)lysine + [Fe-S] cluster scaffold protein + 2 Hydrogen sulfide + 4 Fe2+ + 2 L-Methionine + 2 5'-Deoxyadenosine + 2 Oxidized [2Fe-2S] ferredoxin (R12423, EC 2.8.1.8). Catalysed by lipoyl synthase: lipA (K0J45_15125).
(3) From the substrate of step 1: Octanoyl-[acp] <=> [Glycine cleavage system H]-N6-octanoyl-L-lysine. Octanoyl-[acp] + Glycine cleavage system H <=> [Glycine cleavage system H]-N6-octanoyl-L-lysine + Acyl-carrier protein (R12428, EC 2.3.1.181). Catalysed by lipoyl(octanoyl) transferase: lipB.
(4) [Glycine cleavage system H]-N6-octanoyl-L-lysine <=> Dihydrolipoylprotein. [Glycine cleavage system H]-N6-octanoyl-L-lysine + [Fe-S] cluster scaffold protein carrying a [4Fe-4S]2+ cluster + 2 S-Adenosyl-L-methionine + 2 Reduced [2Fe-2S] ferredoxin + 8 H+ <=> Dihydrolipoylprotein + [Fe-S] cluster scaffold protein + 2 Hydrogen sulfide + 4 Fe2+ + 2 L-Methionine + 2 5'-Deoxyadenosine + 2 Oxidized [2Fe-2S] ferredoxin (R12424, EC 2.8.1.8). Catalysed by lipoyl synthase: lipA.

Reaction sequence 51
(1) Hydroxyproline <=> cis-4-Hydroxy-D-proline (R03296, EC 5.1.1.8). Catalysed by 4-hydroxyproline epimerase: K0J45_12170.
(2) cis-4-Hydroxy-D-proline <=> 1-Pyrroline-4-hydroxy-2-carboxylate. cis-4-Hydroxy-D-proline + Acceptor <=> 1-Pyrroline-4-hydroxy-2-carboxylate + Reduced acceptor (R11428, EC 1.5.99.-). Catalysed by D-hydroxyproline dehydrogenase: K0J45_12155.
(3) 1-Pyrroline-4-hydroxy-2-carboxylate <=> 2,5-Dioxopentanoate. 1-Pyrroline-4-hydroxy-2-carboxylate + H2O <=> 2,5-Dioxopentanoate + Ammonia (R02280, EC 3.5.4.22). Catalysed by 1-pyrroline-4-hydroxy-2-carboxylate deaminase: dapA (K0J45_12165).
(4) 2,5-Dioxopentanoate <=> 2-Oxoglutarate. 2,5-Dioxopentanoate + NADP+ + H2O <=> 2-Oxoglutarate + NADPH + H+ (R00264, EC 1.2.1.26). Catalysed by 2,5-dioxopentanoate dehydrogenase: K0J45_12175.

Reaction sequence 52
(1) 1,6-Anhydro-N-acetyl-beta-muramate <=> N-Acetylmuramic acid 6-phosphate. ATP + 1,6-Anhydro-N-acetyl-beta-muramate + H2O <=> ADP + N-Acetylmuramic acid 6-phosphate (R12755, EC 2.7.1.170). Catalysed by anhydro-N-acetylmuramic acid kinase: K0J45_05100.
(2) N-Acetylmuramic acid 6-phosphate <=> N-Acetylmuramate. N-Acetylmuramic acid 6-phosphate + H2O <=> N-Acetylmuramate + Orthophosphate (R11785, EC 3.1.3.105). Catalysed by N-acetyl-D-muramate 6-phosphate phosphatase: K0J45_09950.
(3) N-Acetylmuramate <=> N-Acetylmuramic acid alpha-1-phosphate. N-Acetylmuramate + ATP <=> N-Acetylmuramic acid alpha-1-phosphate + ADP (R11024, EC 2.7.1.221). Catalysed by N-acetylmuramate 1-kinase: K0J45_04495.
(4) N-Acetylmuramic acid alpha-1-phosphate <=> UDP-N-acetylmuramate. N-Acetylmuramic acid alpha-1-phosphate + UTP <=> UDP-N-acetylmuramate + Diphosphate (R11025, EC 2.7.7.99). Catalysed by N-acetyl-alpha-D-muramate 1-phosphate uridylyltransferase: K0J45_04500.

Reaction sequence 53
(1) 3-Phospho-D-glycerate <=> 3-Phosphonooxypyruvate. 3-Phospho-D-glycerate + NAD+ <=> 3-Phosphonooxypyruvate + NADH + H+ (R01513, EC 1.1.1.95). Catalysed by D-3-phosphoglycerate dehydrogenase / 2-oxoglutarate reductase: serA (K0J45_16385).
(2) 3-Phosphonooxypyruvate <=> O-Phospho-L-serine. O-Phospho-L-serine + 2-Oxoglutarate <=> 3-Phosphonooxypyruvate + L-Glutamate (R04173, EC 2.6.1.52). Catalysed by phosphoserine aminotransferase: serC.
(3) O-Phospho-L-serine <=> L-Serine. O-Phospho-L-serine + H2O <=> L-Serine + Orthophosphate (R00582, EC 3.1.3.3). Catalysed by phosphoserine phosphatase: serB (K0J45_14425).

Reaction sequence 54
(1) Chorismate <=> Prephenate (R01715, EC 5.4.99.5). Catalysed by chorismate mutase / prephenate dehydratase: K0J45_05355; chorismate mutase / prephenate dehydrogenase: tyrA (K0J45_05335).
(2) Prephenate <=> Phenylpyruvate. Prephenate <=> Phenylpyruvate + H2O + CO2 (R01373, EC 4.2.1.51). Catalysed by chorismate mutase / prephenate dehydratase: K0J45_05355.
(3) Phenylpyruvate <=> L-Phenylalanine. L-Phenylalanine + 2-Oxoglutarate <=> Phenylpyruvate + L-Glutamate (R00694, EC 2.6.1.1, 2.6.1.57, 2.6.1.9). Catalysed by aspartate aminotransferase: K0J45_09970; histidinol-phosphate aminotransferase: hisC; aromatic-amino-acid transaminase: K0J45_10185.

Reaction sequence 55
(1) L-Glutamate <=> L-Glutamyl 5-phosphate. ATP + L-Glutamate <=> ADP + L-Glutamyl 5-phosphate (R00239, EC 2.7.2.11). Catalysed by glutamate 5-kinase: proB (K0J45_14625), proB (K0J45_15510).
(2) L-Glutamyl 5-phosphate <=> L-Glutamate 5-semialdehyde. L-Glutamate 5-semialdehyde + Orthophosphate + NADP+ <=> L-Glutamyl 5-phosphate + NADPH + H+ (R03313, EC 1.2.1.41). Catalysed by glutamate-5-semialdehyde dehydrogenase: K0J45_14620, K0J45_15515.
(3) L-Glutamate 5-semialdehyde <=> (S)-1-Pyrroline-5-carboxylate. L-Glutamate 5-semialdehyde <=> (S)-1-Pyrroline-5-carboxylate + H2O (R03314). Non-enzymatic.
(4) (S)-1-Pyrroline-5-carboxylate <=> L-Proline. L-Proline + NADP+ <=> (S)-1-Pyrroline-5-carboxylate + NADPH + H+ (R01251, EC 1.5.1.2). Catalysed by pyrroline-5-carboxylate reductase: proC (K0J45_05690), proC (K0J45_15520).

Reaction sequence 56
(1) Phosphatidate <=> CDP-diacylglycerol. CTP + Phosphatidate <=> Diphosphate + CDP-diacylglycerol (R01799, EC 2.7.7.41). Catalysed by phosphatidate cytidylyltransferase: K0J45_13520.
(2) CDP-diacylglycerol <=> Phosphatidylserine. CDP-diacylglycerol + L-Serine <=> CMP + Phosphatidylserine (R01800, EC 2.7.8.8). Catalysed by CDP-diacylglycerol---serine O-phosphatidyltransferase: pssA (K0J45_10040); CDP-diacylglycerol---serine O-phosphatidyltransferase: pssA (K0J45_15160).
(3) Phosphatidylserine <=> Phosphatidylethanolamine. Phosphatidylserine <=> Phosphatidylethanolamine + CO2 (R02055, EC 4.1.1.65). Catalysed by phosphatidylserine decarboxylase: asd (K0J45_02815).

Reaction sequence 57
(1) Carbamoyl phosphate + L-Ornithine <=> L-Citrulline. Carbamoyl phosphate + L-Ornithine <=> Orthophosphate + L-Citrulline (R01398, EC 2.1.3.3). Catalysed by ornithine carbamoyltransferase: K0J45_01080.
(2) L-Citrulline + L-Aspartate <=> N-(L-Arginino)succinate. ATP + L-Citrulline + L-Aspartate <=> AMP + Diphosphate + N-(L-Arginino)succinate (R01954, EC 6.3.4.5). Catalysed by argininosuccinate synthase: K0J45_01085.
(3) N-(L-Arginino)succinate <=> L-Arginine + Fumarate. N-(L-Arginino)succinate <=> Fumarate + L-Arginine (R01086, EC 4.3.2.1). Catalysed by argininosuccinate lyase: argH (K0J45_01090).

Reaction sequence 58
(1) L-Serine <=> O-Acetyl-L-serine. L-Serine + Acetyl-CoA <=> O-Acetyl-L-serine + CoA (R00586, EC 2.3.1.30). Catalysed by serine O-acetyltransferase: cysE (K0J45_11830).
(2) O-Acetyl-L-serine + Hydrogen sulfide <=> L-Cysteine. O-Acetyl-L-serine + Hydrogen sulfide <=> L-Cysteine + Acetate (R00897, EC 2.5.1.47). Catalysed by cysteine synthase: cysK (K0J45_12265).

Reaction sequence 59
(1) L-Glutamate <=> gamma-L-Glutamyl-L-cysteine. ATP + L-Glutamate + L-Cysteine <=> ADP + Orthophosphate + gamma-L-Glutamyl-L-cysteine (R00894, EC 6.3.2.2). Catalysed by glutamate---cysteine ligase: gshA (K0J45_06160).
(2) gamma-L-Glutamyl-L-cysteine <=> Glutathione. ATP + gamma-L-Glutamyl-L-cysteine + Glycine <=> ADP + Orthophosphate + Glutathione (R00497, EC 6.3.2.3). Catalysed by glutathione synthase: gshB (K0J45_14875), gshB (K0J45_16550).

Reaction sequence 60
(1) Acetyl-CoA <=> Acetyl phosphate. Acetyl-CoA + Orthophosphate <=> CoA + Acetyl phosphate (R00230, EC 2.3.1.8). Catalysed by phosphate acetyltransferase: pta (K0J45_12325).
(2) Acetyl phosphate <=> Acetate. ATP + Acetate <=> ADP + Acetyl phosphate (R00315, EC 2.7.2.1). Catalysed by acetate kinase: ackA (K0J45_12320).

Reaction sequence 61
(1) L-Proline <=> (S)-1-Pyrroline-5-carboxylate. L-Proline + Quinone <=> (S)-1-Pyrroline-5-carboxylate + Hydroquinone (R01253, EC 1.5.5.2). Catalysed by RHH-type transcriptional regulator, proline utilization regulon repressor / proline dehydrogenase / delta 1-pyrroline-5-carboxylate dehydrogenase: putA (K0J45_03135).
(2) (S)-1-Pyrroline-5-carboxylate <=> L-Glutamate 5-semialdehyde. L-Glutamate 5-semialdehyde <=> (S)-1-Pyrroline-5-carboxylate + H2O (R03314). Non-enzymatic.
(3) L-Glutamate 5-semialdehyde <=> L-Glutamate. L-Glutamate 5-semialdehyde + NADP+ + H2O <=> L-Glutamate + NADPH + H+ (R13148, EC 1.2.1.88). Catalysed by RHH-type transcriptional regulator, proline utilization regulon repressor / proline dehydrogenase / delta 1-pyrroline-5-carboxylate dehydrogenase: putA.

Reaction sequence 62 (genes listed for only part of it)
(1) CO2 + D-Ribulose 1,5-bisphosphate <=> 3-Phospho-D-glycerate. Reaction R00024. No gene is listed for this step.
(2) 3-Phospho-D-glycerate <=> 3-Phospho-D-glyceroyl phosphate. Reaction R01512 (K0J45_03850), as in step 4 of reaction sequence 20.
(3) 3-Phospho-D-glyceroyl phosphate <=> D-Glyceraldehyde 3-phosphate. Reaction R01061 (K0J45_10205, gap), as in step 5 of reaction sequence 20.
(4) D-Glyceraldehyde 3-phosphate <=> Glycerone phosphate. Reaction R01015 (tpiA), as in step 6 of reaction sequence 20.
(5) D-Glyceraldehyde 3-phosphate + Glycerone phosphate <=> D-Fructose 1,6-bisphosphate. Reaction R01068 (fba), as in step 7 of reaction sequence 20.
(6) D-Fructose 1,6-bisphosphate <=> D-Fructose 6-phosphate. Reaction R00762 (K0J45_03960), as in step 8 of reaction sequence 20.
(7) D-Fructose 6-phosphate + D-Glyceraldehyde 3-phosphate <=> D-Erythrose 4-phosphate + D-Xylulose 5-phosphate. Reaction R01067 (tkt), as in step 8 of reaction sequence 6.
(8) D-Erythrose 4-phosphate + Glycerone phosphate <=> Sedoheptulose 1,7-bisphosphate. Sedoheptulose 1,7-bisphosphate <=> Glycerone phosphate + D-Erythrose 4-phosphate (R01829, EC 4.1.2.13). Catalysed by fructose-bisphosphate aldolase, class II: fba.
(9) From the product of step 7: D-Erythrose 4-phosphate + D-Fructose 6-phosphate <=> Sedoheptulose 7-phosphate + D-Glyceraldehyde 3-phosphate. Reaction R08575 (tal), as in step 7 of reaction sequence 6.
(10) From the product of step 8: Sedoheptulose 1,7-bisphosphate <=> Sedoheptulose 7-phosphate. Reaction R01845. No gene is listed for this step.
(11) Sedoheptulose 7-phosphate + D-Glyceraldehyde 3-phosphate <=> D-Ribose 5-phosphate + D-Xylulose 5-phosphate. Reaction R01641 (tkt), as in step 6 of reaction sequence 6.
(12) D-Ribose 5-phosphate <=> D-Ribulose 5-phosphate. Reaction R01056 (rpiA), as in step 5 of reaction sequence 6.
(13) From the product of step 11: D-Xylulose 5-phosphate <=> D-Ribulose 5-phosphate. Reaction R01529 (rpe), as in step 4 of reaction sequence 6.
(14) D-Ribulose 5-phosphate <=> D-Ribulose 1,5-bisphosphate. ATP + D-Ribulose 5-phosphate <=> ADP + D-Ribulose 1,5-bisphosphate (R01523, EC 2.7.1.19). Catalysed by phosphoribulokinase: K0J45_03005.

Reaction sequence 63 (genes listed for only part of it)
(1) Acetyl-CoA <=> Pyruvate. Reaction R01196 or R10866. No gene is listed for this step.
(2) Pyruvate <=> Phosphoenolpyruvate. ATP + Pyruvate + H2O <=> AMP + Phosphoenolpyruvate + Orthophosphate (R00199, EC 2.7.9.2). Catalysed by pyruvate, water dikinase: ppsA (K0J45_07870).
(3) Phosphoenolpyruvate <=> Oxaloacetate. Orthophosphate + Oxaloacetate <=> H2O + Phosphoenolpyruvate + CO2 (R00345, EC 4.1.1.31). Catalysed by phosphoenolpyruvate carboxylase: ppc (K0J45_01060).
(4) Oxaloacetate <=> (S)-Malate. Reaction R00342 (mdh), as in step 10 of reaction sequence 3.
(5) (S)-Malate <=> Fumarate. Reaction R01082 (K0J45_09725, K0J45_00335), as in step 9 of reaction sequence 3.
(6) Fumarate <=> Succinate. Reaction R02164 (K0J45_01725, sdhA, K0J45_08400, sdhC, sdhD, K0J45_01730, K0J45_01715, K0J45_01720), as in step 8 of reaction sequence 3.
(7) Succinate <=> Succinyl-CoA. Reaction R00405 (sucD, sucC), as in step 7 of reaction sequence 3.
(8) Succinyl-CoA <=> 2-Oxoglutarate. Reaction R01197. No gene is listed for this step.
(9) 2-Oxoglutarate <=> Isocitrate. Reaction R00267 (K0J45_07940), as in step 3 of reaction sequence 3.
(10) Isocitrate <=> cis-Aconitate. Reaction R01900 (acnB), as in step 2 of reaction sequence 3.
(11) cis-Aconitate <=> Citrate. Reaction R01325 (acnB), as in step 2 of reaction sequence 3.
(12) Citrate <=> (3S)-Citryl-CoA. Reaction R01322. No gene is listed for this step.
(13) (3S)-Citryl-CoA <=> Oxaloacetate + Acetyl-CoA. Reaction R00354. No gene is listed for this step.

Reaction sequence 64 (genes listed for only part of it)
(1) D-Glyceraldehyde 3-phosphate + Pyruvate <=> 1-Deoxy-D-xylulose 5-phosphate. Pyruvate + D-Glyceraldehyde 3-phosphate <=> 1-Deoxy-D-xylulose 5-phosphate + CO2 (R05636, EC 2.2.1.7). Catalysed by 1-deoxy-D-xylulose-5-phosphate synthase: dxs (K0J45_14230).
(2) 1-Deoxy-D-xylulose 5-phosphate <=> 2-C-Methyl-D-erythritol 4-phosphate. 2-C-Methyl-D-erythritol 4-phosphate + NADP+ <=> 1-Deoxy-D-xylulose 5-phosphate + NADPH + H+ (R05688, EC 1.1.1.267). Catalysed by 1-deoxy-D-xylulose-5-phosphate reductoisomerase: ispC (K0J45_13515).
(3) 2-C-Methyl-D-erythritol 4-phosphate <=> 4-(Cytidine 5'-diphospho)-2-C-methyl-D-erythritol. 2-C-Methyl-D-erythritol 4-phosphate + CTP <=> 4-(Cytidine 5'-diphospho)-2-C-methyl-D-erythritol + Diphosphate (R05633, EC 2.7.7.60). Catalysed by 2-C-methyl-D-erythritol 4-phosphate cytidylyltransferase: ispD (K0J45_06030).
(4) 4-(Cytidine 5'-diphospho)-2-C-methyl-D-erythritol <=> 2-Phospho-4-(cytidine 5'-diphospho)-2-C-methyl-D-erythritol. 4-(Cytidine 5'-diphospho)-2-C-methyl-D-erythritol + ATP <=> 2-Phospho-4-(cytidine 5'-diphospho)-2-C-methyl-D-erythritol + ADP (R05634, EC 2.7.1.148). Catalysed by 4-diphosphocytidyl-2-C-methyl-D-erythritol kinase: ispE (K0J45_14950).
(5) 2-Phospho-4-(cytidine 5'-diphospho)-2-C-methyl-D-erythritol <=> 2-C-Methyl-D-erythritol 2,4-cyclodiphosphate. 2-Phospho-4-(cytidine 5'-diphospho)-2-C-methyl-D-erythritol <=> 2-C-Methyl-D-erythritol 2,4-cyclodiphosphate + CMP (R05637, EC 4.6.1.12). Catalysed by 2-C-methyl-D-erythritol 2,4-cyclodiphosphate synthase: ispF (K0J45_06035).
(6) 2-C-Methyl-D-erythritol 2,4-cyclodiphosphate <=> 1-Hydroxy-2-methyl-2-butenyl 4-diphosphate. 2-C-Methyl-D-erythritol 2,4-cyclodiphosphate + 2 Reduced ferredoxin <=> 1-Hydroxy-2-methyl-2-butenyl 4-diphosphate + H2O + 2 Oxidized ferredoxin (R08689, EC 1.17.7.1). Catalysed by (E)-4-hydroxy-3-methylbut-2-enyl-diphosphate synthase: ispG (K0J45_06390). Alternatively: 1-Hydroxy-2-methyl-2-butenyl 4-diphosphate + H2O + Oxidized flavodoxin <=> 2-C-Methyl-D-erythritol 2,4-cyclodiphosphate + Reduced flavodoxin (R10859, EC 1.17.7.3). Catalysed by (E)-4-hydroxy-3-methylbut-2-enyl-diphosphate synthase: ispG.
(7) 1-Hydroxy-2-methyl-2-butenyl 4-diphosphate <=> Isopentenyl diphosphate. 1-Hydroxy-2-methyl-2-butenyl 4-diphosphate + 2 Reduced ferredoxin + 2 H+ <=> Isopentenyl diphosphate + 2 Oxidized ferredoxin + H2O (R05884, EC 1.17.7.4). Catalysed by 4-hydroxy-3-methylbut-2-en-1-yl diphosphate reductase: ispH (K0J45_05505).
(8) Isopentenyl diphosphate <=> Dimethylallyl diphosphate. Reaction R01123. No gene is listed for this step.

Reaction sequence 65 (genes listed for only part of it)
(1) Malonyl-[acyl-carrier protein] <=> Malonyl-[acp] methyl ester. S-Adenosyl-L-methionine + Malonyl-[acyl-carrier protein] <=> S-Adenosyl-L-homocysteine + Malonyl-[acp] methyl ester (R09543, EC 2.1.1.197). Catalysed by malonyl-CoA O-methyltransferase: K0J45_08715.
(2) Malonyl-[acp] methyl ester <=> 3-Ketoglutaryl-[acp] methyl ester. Malonyl-[acp] methyl ester + Malonyl-[acyl-carrier protein] <=> 3-Ketoglutaryl-[acp] methyl ester + CO2 + Acyl-carrier protein (R10115, EC 2.3.1.179, 2.3.1.41). Catalysed by 3-oxoacyl-[acyl-carrier-protein] synthase I: fabB, K0J45_18075; 3-oxoacyl-[acyl-carrier-protein] synthase II: fabF, K0J45_18090.
(3) 3-Ketoglutaryl-[acp] methyl ester <=> 3-Hydroxyglutaryl-[acp] methyl ester. 3-Ketoglutaryl-[acp] methyl ester + NADPH + H+ <=> 3-Hydroxyglutaryl-[acp] methyl ester + NADP+ (R10116, EC 1.1.1.100). Catalysed by 3-oxoacyl-[acyl-carrier protein] reductase: fabG, K0J45_08495, K0J45_18085.
(4) 3-Hydroxyglutaryl-[acp] methyl ester <=> Enoylglutaryl-[acp] methyl ester. 3-Hydroxyglutaryl-[acp] methyl ester <=> Enoylglutaryl-[acp] methyl ester + H2O (R10117, EC 4.2.1.59). Catalysed by 3-hydroxyacyl-[acyl-carrier-protein] dehydratase: fabZ.
(5) Enoylglutaryl-[acp] methyl ester <=> Glutaryl-[acp] methyl ester. Reaction R10118. No gene is listed for this step.
(6) Glutaryl-[acp] methyl ester <=> 3-Ketopimeloyl-[acp] methyl ester. Glutaryl-[acp] methyl ester + Malonyl-[acyl-carrier protein] <=> 3-Ketopimeloyl-[acp] methyl ester + CO2 + Acyl-carrier protein (R10119, EC 2.3.1.179, 2.3.1.41). Catalysed by 3-oxoacyl-[acyl-carrier-protein] synthase I: fabB, K0J45_18075; 3-oxoacyl-[acyl-carrier-protein] synthase II: fabF, K0J45_18090.
(7) 3-Ketopimeloyl-[acp] methyl ester <=> 3-Hydroxypimeloyl-[acp] methyl ester. 3-Ketopimeloyl-[acp] methyl ester + NADPH + H+ <=> 3-Hydroxypimeloyl-[acp] methyl ester + NADP+ (R10120, EC 1.1.1.100). Catalysed by 3-oxoacyl-[acyl-carrier protein] reductase: fabG, K0J45_08495, K0J45_18085.
(8) 3-Hydroxypimeloyl-[acp] methyl ester <=> Enoylpimeloyl-[acp] methyl ester. 3-Hydroxypimeloyl-[acp] methyl ester <=> Enoylpimeloyl-[acp] methyl ester + H2O (R10121, EC 4.2.1.59). Catalysed by 3-hydroxyacyl-[acyl-carrier-protein] dehydratase: fabZ.
(9) Enoylpimeloyl-[acp] methyl ester <=> Pimeloyl-[acyl-carrier protein] methyl ester. Reaction R10122. No gene is listed for this step.
(10) Pimeloyl-[acyl-carrier protein] methyl ester <=> Pimeloyl-[acyl-carrier protein]. Pimeloyl-[acyl-carrier protein] methyl ester + H2O <=> Pimeloyl-[acyl-carrier protein] + Methanol (R09725, EC 3.1.1.85). Catalysed by pimeloyl-[acyl-carrier protein] methyl ester esterase: bioH (K0J45_18625).

Reaction sequence 66 (genes listed for only part of it)
(1) Glycine <=> L-Serine. Reaction R00945 (K0J45_05920), as in step 1 of reaction sequence 41.
(2) L-Serine <=> Hydroxypyruvate. L-Serine + Glyoxylate <=> Hydroxypyruvate + Glycine (R00588, EC 2.6.1.45). Catalysed by alanine-glyoxylate transaminase / serine-glyoxylate transaminase / serine-pyruvate transaminase: K0J45_01505.
(3) Hydroxypyruvate <=> D-Glycerate. D-Glycerate + NAD+ <=> Hydroxypyruvate + NADH + H+ (R01388, EC 1.1.1.29). Catalysed by glycerate dehydrogenase: K0J45_04515.
(4) D-Glycerate <=> 2-Phospho-D-glycerate. D-Glycerate + ATP <=> 2-Phospho-D-glycerate + ADP (R08572, EC 2.7.1.165). Catalysed by glycerate 2-kinase: K0J45_13040.
(5) 2-Phospho-D-glycerate <=> Phosphoenolpyruvate. Reaction R00658 (eno), as in step 2 of reaction sequence 20.
(6) Phosphoenolpyruvate <=> Oxaloacetate. Reaction R00345 (ppc), as in step 3 of reaction sequence 63.
(7) Oxaloacetate <=> (S)-Malate. Reaction R00342 (mdh), as in step 10 of reaction sequence 3.
(8) (S)-Malate <=> L-Malyl-CoA. Reaction R01256. No gene is listed for this step.
(9) L-Malyl-CoA <=> Glyoxylate. Reaction R00473. No gene is listed for this step.
(10) Glyoxylate <=> Glycine. Reaction R00588 (K0J45_01505), as in step 2 of reaction sequence 66.

Reaction sequence 67 (genes listed for only part of it)
(1) L-Methionine <=> S-Adenosyl-L-methionine. Orthophosphate + Diphosphate + S-Adenosyl-L-methionine <=> ATP + L-Methionine + H2O (R00177, EC 2.5.1.6). Catalysed by S-adenosylmethionine synthetase: metK (K0J45_03835), K0J45_17125.
(2) S-Adenosyl-L-methionine <=> S-Adenosylmethioninamine. Reaction R00178 (K0J45_08230), as in step 3 of reaction sequence 39.
(3) S-Adenosylmethioninamine <=> 5'-Methylthioadenosine. Reaction R01920 (K0J45_03185), as in step 4 of reaction sequence 39.
(4) 5'-Methylthioadenosine <=> 5-Methylthio-D-ribose. 5'-Methylthioadenosine + H2O <=> Adenine + 5-Methylthio-D-ribose (R01401, EC 3.2.2.9). Catalysed by adenosylhomocysteine nucleosidase: mtnN (K0J45_05135).
(5) 5-Methylthio-D-ribose <=> S-Methyl-5-thio-D-ribose 1-phosphate. Reaction R04143. No gene is listed for this step.
  Alternative to steps 4-5: 5'-Methylthioadenosine <=> S-Methyl-5-thio-D-ribose 1-phosphate. 5'-Methylthioadenosine + Orthophosphate <=> Adenine + S-Methyl-5-thio-D-ribose 1-phosphate (R01402, EC 2.4.2.28). Catalysed by purine-nucleoside/S-methyl-5'-thioadenosine phosphorylase / adenosine deaminase: pgeF (K0J45_15180).
(6) S-Methyl-5-thio-D-ribose 1-phosphate <=> S-Methyl-5-thio-D-ribulose 1-phosphate. Reaction R04420. No gene is listed for this step.
(7) S-Methyl-5-thio-D-ribulose 1-phosphate <=> 2,3-Diketo-5-methylthiopentyl-1-phosphate. Reaction R07392. No gene is listed for this step.
(8) 2,3-Diketo-5-methylthiopentyl-1-phosphate <=> 2-Hydroxy-3-keto-5-methylthiopentenyl-1-phosphate. Reaction R07393. No gene is listed for this step.

The pathway described above: Metabolic pathways - Shewanella alkalitolerans
KEGG pathway shns01100
